Transport, periplasmatic in Escherichia coli DEC1A (part 3 of 6)
Subsystem of AGORA2 Escherichia coli DEC1A, a genome-scale metabolic model of Escherichia coli DEC1A, version 2.01. It holds 1138 reactions.

reaction | equation | compartment | EC | gene rule | PMID
CVM1GLUCtex: cerivastatin-M1-glucuronide diffusion extracellular to periplasm | cerivastatin-M1-glucuronide [extracellular space] <-> cerivastatin-M1-glucuronide [periplasm] | several | - | - | -
CVM1GLUCt2pp: Glucuronate transport in via proton symport cerivastatin-M1-glucuronide, periplasmatic | cerivastatin-M1-glucuronide [periplasm] + H+ [periplasm] -> cerivastatin-M1-glucuronide [cytosol] + H+ [cytosol] | several | - | - | -
CVM23GLUCtex: cerivastatin-M23-glucuronide diffusion extracellular to periplasm | cerivastatin-M23-glucuronide [extracellular space] <-> cerivastatin-M23-glucuronide [periplasm] | several | - | - | -
CVM23GLUCt2pp: Glucuronate transport in via proton symport cerivastatin-M23-glucuronide, periplasmatic | cerivastatin-M23-glucuronide [periplasm] + H+ [periplasm] -> cerivastatin-M23-glucuronide [cytosol] + H+ [cytosol] | several | - | - | -
CYTDtex: Cytidine diffusion extracellular to periplasm | Cytidine [extracellular space] <-> Cytidine [periplasm] | several | - | - | -
CYTDt2pp: cytidine transport in via proton symport, periplasmatic | Cytidine [periplasm] + H+ [periplasm] -> Cytidine [cytosol] + H+ [cytosol] | several | - | - | -
CYTDt4pp: Cytidine Transport in via Sodium Symport, periplasmatic | Cytidine [periplasm] + Sodium [periplasm] -> Cytidine [cytosol] + Sodium [cytosol] | several | - | - | -
DAA_GLCtex: Deaminated Amiodarone Glucuronide (M14) diffusion extracellular to periplasm | Deaminated Amiodarone Glucuronide (M14) [extracellular space] <-> Deaminated Amiodarone Glucuronide (M14) [periplasm] | several | - | - | -
DAA_GLCt2pp: Glucuronate transport in via proton symport Deaminated Amiodarone Glucuronide (M14), periplasmatic | Deaminated Amiodarone Glucuronide (M14) [periplasm] + H+ [periplasm] -> Deaminated Amiodarone Glucuronide (M14) [cytosol] + H+ [cytosol] | several | - | - | -
DAAtepp: beta-glucuronidase reaction product export Deaminated Amiodarone (M5), periplasmatic | Deaminated Amiodarone (M5) [cytosol] -> Deaminated Amiodarone (M5) [periplasm] | several | - | - | -
DAAtex: Deaminated Amiodarone (M5) diffusion extracellular to periplasm | Deaminated Amiodarone (M5) [extracellular space] <-> Deaminated Amiodarone (M5) [periplasm] | several | - | - | -
DAD_2tex: 2-deoxyadenosine diffusion extracellular to periplasm | 2-deoxyadenosine [extracellular space] <-> 2-deoxyadenosine [periplasm] | several | - | - | -
DADNt2rpp: deoxyadenosine transport in via proton symport reversible, periplasmatic | 2-deoxyadenosine [periplasm] + H+ [periplasm] <-> 2-deoxyadenosine [cytosol] + H+ [cytosol] | several | - | - | -
DCF_GLCtex: Diclofenac Acyl Glucuronide diffusion extracellular to periplasm | Diclofenac Acyl Glucuronide [extracellular space] <-> Diclofenac Acyl Glucuronide [periplasm] | several | - | - | -
DCF_GLCt2pp: Glucuronate transport in via proton symport Diclofenac Acyl Glucuronide, periplasmatic | Diclofenac Acyl Glucuronide [periplasm] + H+ [periplasm] -> Diclofenac Acyl Glucuronide [cytosol] + H+ [cytosol] | several | - | - | -
DCFtepp: beta-glucuronidase reaction product export Diclofenac, periplasmatic | Diclofenac [cytosol] -> Diclofenac [periplasm] | several | - | - | -
DCFtex: Diclofenac diffusion extracellular to periplasm | Diclofenac [extracellular space] <-> Diclofenac [periplasm] | several | - | - | -
DCHACtex: deoxycholic acid diffusion extracellular to periplasm | deoxycholic acid [extracellular space] <-> deoxycholic acid [periplasm] | several | - | - | -
DCYTtex: Deoxycytidine diffusion extracellular to periplasm | Deoxycytidine [extracellular space] <-> Deoxycytidine [periplasm] | several | - | - | -
DCYTt2rpp: deoxycytidine transport in via proton symport reversible, periplasmatic | Deoxycytidine [periplasm] + H+ [periplasm] <-> Deoxycytidine [cytosol] + H+ [cytosol] | several | - | - | -
DDEA_GLCtex: Di-N-Desethylamiodarone Glucuronide Conjugate (DDEA_Glc)  diffusion extracellular to periplasm | Di-N-Desethylamiodarone Glucuronide Conjugate (DDEA_Glc) [extracellular space] <-> Di-N-Desethylamiodarone Glucuronide Conjugate (DDEA_Glc) [periplasm] | several | - | - | -
DDEA_GLCt2pp: Glucuronate transport in via proton symport Di-N-Desethylamiodarone Glucuronide Conjugate (DDEA_Glc), periplasmatic | Di-N-Desethylamiodarone Glucuronide Conjugate (DDEA_Glc) [periplasm] + H+ [periplasm] -> Di-N-Desethylamiodarone Glucuronide Conjugate (DDEA_Glc) [cytosol] + H+ [cytosol] | several | - | - | -
DDEAtepp: beta-glucuronidase reaction product export Di-N-Desethylamiodarone (DDEA), periplasmatic | Di-N-Desethylamiodarone (DDEA) [cytosol] -> Di-N-Desethylamiodarone (DDEA) [periplasm] | several | - | - | -
DDEAtex: Di-N-Desethylamiodarone (DDEA)  diffusion extracellular to periplasm | Di-N-Desethylamiodarone (DDEA) [extracellular space] <-> Di-N-Desethylamiodarone (DDEA) [periplasm] | several | - | - | -
DES_ASTZL_GLCtex: Desmethylastemozole Glucuronide diffusion extracellular to periplasm | Desmethylastemozole Glucuronide [extracellular space] <-> Desmethylastemozole Glucuronide [periplasm] | several | - | - | -
DES_ASTZL_GLCt2pp: Glucuronate transport in via proton symport Desmethylastemozole Glucuronide, periplasmatic | Desmethylastemozole Glucuronide [periplasm] + H+ [periplasm] -> Desmethylastemozole Glucuronide [cytosol] + H+ [cytosol] | several | - | - | -
DES_ASTZLtepp: beta-glucuronidase reaction product export Desmethylastemizole, periplasmatic | Desmethylastemizole [cytosol] -> Desmethylastemizole [periplasm] | several | - | - | -
DES_ASTZLtex: Desmethylastemizole diffusion extracellular to periplasm | Desmethylastemizole [extracellular space] <-> Desmethylastemizole [periplasm] | several | - | - | -
DFDCYTDtex: Gemcitabine diffusion extracellular to periplasm | Gemcitabine [extracellular space] <-> Gemcitabine [periplasm] | several | - | - | -
DFDCYTDDepp: Cytidine Deaminase (Gemcitabine), periplasmatic | Gemcitabine + H2O + H+ -> 2,2-Difluorodeoxyuridine + Ammonium | periplasm | - | - | -
DFDURItex: 2,2-Difluorodeoxyuridine diffusion extracellular to periplasm | 2,2-Difluorodeoxyuridine [extracellular space] <-> 2,2-Difluorodeoxyuridine [periplasm] | several | - | - | -
DGCHOLtex: glycochenodeoxycholate diffusion extracellular to periplasm | glycochenodeoxycholate [extracellular space] <-> glycochenodeoxycholate [periplasm] | several | - | - | -
DGSNtex: Deoxyguanosine diffusion extracellular to periplasm | Deoxyguanosine [extracellular space] <-> Deoxyguanosine [periplasm] | several | - | - | -
DGSNt2pp: deoxyguanosine transport in via proton symport, periplasmatic | Deoxyguanosine [periplasm] + H+ [periplasm] -> Deoxyguanosine [cytosol] + H+ [cytosol] | several | - | - | -
DH5FURAtex: 5,6-Dihydro-5-fluorouracil diffusion extracellular to periplasm | 5,6-Dihydro-5-fluorouracil [extracellular space] <-> 5,6-Dihydro-5-fluorouracil [periplasm] | several | - | - | -
DH5FURAtpp: 5,6-Dihydro 5-Fluoro Uracil Transport via Faciliated Diffusion, periplasmatic | 5,6-Dihydro-5-fluorouracil [periplasm] <-> 5,6-Dihydro-5-fluorouracil [cytosol] | several | - | - | -
DIGOXIN_GLCtex: Digoxin 16-Glucuronide diffusion extracellular to periplasm | Digoxin 16-Glucuronide [extracellular space] <-> Digoxin 16-Glucuronide [periplasm] | several | - | - | -
DIGOXIN_GLCt2pp: Glucuronate transport in via proton symport Digoxin 16-Glucuronide, periplasmatic | Digoxin 16-Glucuronide [periplasm] + H+ [periplasm] -> Digoxin 16-Glucuronide [cytosol] + H+ [cytosol] | several | - | - | -
DIGOXINtepp: beta-glucuronidase reaction product export Digoxin, periplasmatic | Digoxin [cytosol] -> Digoxin [periplasm] | several | - | - | -
DIGOXINtex: Digoxin diffusion extracellular to periplasm | Digoxin [extracellular space] <-> Digoxin [periplasm] | several | - | - | -
DINtex: Deoxyinosine diffusion extracellular to periplasm | Deoxyinosine [extracellular space] <-> Deoxyinosine [periplasm] | several | - | - | -
DINSt2pp: deoxyinosine transport in via proton symport, periplasmatic | Deoxyinosine [periplasm] + H+ [periplasm] -> Deoxyinosine [cytosol] + H+ [cytosol] | several | - | - | -
DLB_GLCtex: Deleobuvir Glucuronide diffusion extracellular to periplasm | Deleobuvir Glucuronide [extracellular space] <-> Deleobuvir Glucuronide [periplasm] | several | - | - | -
DLB_GLCt2pp: Glucuronate transport in via proton symport Deleobuvir Glucuronide, periplasmatic | Deleobuvir Glucuronide [periplasm] + H+ [periplasm] -> Deleobuvir Glucuronide [cytosol] + H+ [cytosol] | several | - | - | -
DLBtepp: beta-glucuronidase reaction product export Deleobuvir, periplasmatic | Deleobuvir [cytosol] -> Deleobuvir [periplasm] | several | - | - | -
DLBtex: Deleobuvir diffusion extracellular to periplasm | Deleobuvir [extracellular space] <-> Deleobuvir [periplasm] | several | - | - | -
DMAtex: Dimethylamine diffusion extracellular to periplasm | Dimethylamine [extracellular space] <-> Dimethylamine [periplasm] | several | - | - | -
DMAt2rpp: Dimethylamine transport via proton symport, reversible, periplasmatic | Dimethylamine [periplasm] + H+ [periplasm] <-> Dimethylamine [cytosol] + H+ [cytosol] | several | - | - | -
DMSOtex: Dimethyl sulfoxide diffusion extracellular to periplasm | Dimethyl sulfoxide [extracellular space] <-> Dimethyl sulfoxide [periplasm] | several | - | - | -
DMStex: Dimethyl sulfide diffusion extracellular to periplasm | Dimethyl sulfide [extracellular space] <-> Dimethyl sulfide [periplasm] | several | - | - | -
DNPZ_5DEStepp: beta-glucuronidase reaction product export 5-O-Desmethyl Donepezil, periplasmatic | 5-O-Desmethyl Donepezil [cytosol] -> 5-O-Desmethyl Donepezil [periplasm] | several | - | - | -
DNPZ_5DEStex: 5-O-Desmethyl Donepezil diffusion extracellular to periplasm | 5-O-Desmethyl Donepezil [extracellular space] <-> 5-O-Desmethyl Donepezil [periplasm] | several | - | - | -
DNPZ_6DEStepp: beta-glucuronidase reaction product export 6-O-Desmethyldonepezil, periplasmatic | 6-O-Desmethyldonepezil [cytosol] -> 6-O-Desmethyldonepezil [periplasm] | several | - | - | -
DNPZ_6DEStex: 6-O-Desmethyldonepezil diffusion extracellular to periplasm | 6-O-Desmethyldonepezil [extracellular space] <-> 6-O-Desmethyldonepezil [periplasm] | several | - | - | -
DNPZ_M11tex: Donepezil Metabolite M11 diffusion extracellular to periplasm | Donepezil Metabolite M11 [extracellular space] <-> Donepezil Metabolite M11 [periplasm] | several | - | - | -
DNPZ_M11t2pp: Glucuronate transport in via proton symport Donepezil Metabolite M11, periplasmatic | Donepezil Metabolite M11 [periplasm] + H+ [periplasm] -> Donepezil Metabolite M11 [cytosol] + H+ [cytosol] | several | - | - | -
DNPZ_M12tex: Donepezil Metabolite M12 diffusion extracellular to periplasm | Donepezil Metabolite M12 [extracellular space] <-> Donepezil Metabolite M12 [periplasm] | several | - | - | -
DNPZ_M12t2pp: Glucuronate transport in via proton symport Donepezil Metabolite M12, periplasmatic | Donepezil Metabolite M12 [periplasm] + H+ [periplasm] -> Donepezil Metabolite M12 [cytosol] + H+ [cytosol] | several | - | - | -
DNPZ_M13tex: Donepezil Metabolite M13 diffusion extracellular to periplasm | Donepezil Metabolite M13 [extracellular space] <-> Donepezil Metabolite M13 [periplasm] | several | - | - | -
DNPZ_M13t2pp: Glucuronate transport in via proton symport Donepezil Metabolite M13, periplasmatic | Donepezil Metabolite M13 [periplasm] + H+ [periplasm] -> Donepezil Metabolite M13 [cytosol] + H+ [cytosol] | several | - | - | -
DNPZ_M14tex: Donepezil Metabolite M14 diffusion extracellular to periplasm | Donepezil Metabolite M14 [extracellular space] <-> Donepezil Metabolite M14 [periplasm] | several | - | - | -
DNPZ_M14t2pp: Glucuronate transport in via proton symport Donepezil Metabolite M14, periplasmatic | Donepezil Metabolite M14 [periplasm] + H+ [periplasm] -> Donepezil Metabolite M14 [cytosol] + H+ [cytosol] | several | - | - | -
DNPZ_M9tepp: beta-glucuronidase reaction product export Donepezil Metabolite M9, periplasmatic | Donepezil Metabolite M9 [cytosol] -> Donepezil Metabolite M9 [periplasm] | several | - | - | -
DNPZ_M9tex: Donepezil Metabolite M9 diffusion extracellular to periplasm | Donepezil Metabolite M9 [extracellular space] <-> Donepezil Metabolite M9 [periplasm] | several | - | - | -
DOH_ETR_GLCtex: Etravarine Dihydroxylated Glucuronide diffusion extracellular to periplasm | Etravarine Dihydroxylated Glucuronide [extracellular space] <-> Etravarine Dihydroxylated Glucuronide [periplasm] | several | - | - | -
DOH_ETR_GLCt2pp: Glucuronate transport in via proton symport Etravarine Dihydroxylated Glucuronide, periplasmatic | Etravarine Dihydroxylated Glucuronide [periplasm] + H+ [periplasm] -> Etravarine Dihydroxylated Glucuronide [cytosol] + H+ [cytosol] | several | - | - | -
DOH_ETRtepp: beta-glucuronidase reaction product export Etravarine Dihydroxylated (M4  M5  M6), periplasmatic | Etravarine Dihydroxylated (M4, M5, M6) [cytosol] -> Etravarine Dihydroxylated (M4, M5, M6) [periplasm] | several | - | - | -
DOH_ETRtex: Etravarine Dihydroxylated (M4, M5, M6) diffusion extracellular to periplasm | Etravarine Dihydroxylated (M4, M5, M6) [extracellular space] <-> Etravarine Dihydroxylated (M4, M5, M6) [periplasm] | several | - | - | -
DOH_VCZ_GLCtex: Dihydroxyvoriconazole Glucuronide diffusion extracellular to periplasm | Dihydroxyvoriconazole Glucuronide [extracellular space] <-> Dihydroxyvoriconazole Glucuronide [periplasm] | several | - | - | -
DOH_VCZ_GLCt2pp: Glucuronate transport in via proton symport Dihydroxyvoriconazole Glucuronide, periplasmatic | Dihydroxyvoriconazole Glucuronide [periplasm] + H+ [periplasm] -> Dihydroxyvoriconazole Glucuronide [cytosol] + H+ [cytosol] | several | - | - | -
DOH_VCZtepp: beta-glucuronidase reaction product export Dihydroxyvoriconazole, periplasmatic | Dihydroxyvoriconazole [cytosol] -> Dihydroxyvoriconazole [periplasm] | several | - | - | -
DOH_VCZtex: Dihydroxyvoriconazole diffusion extracellular to periplasm | Dihydroxyvoriconazole [extracellular space] <-> Dihydroxyvoriconazole [periplasm] | several | - | - | -
DRIBtex: 2-deoxy-D-ribose diffusion extracellular to periplasm | 2-deoxy-D-ribose [extracellular space] <-> 2-deoxy-D-ribose [periplasm] | several | - | - | -
DRIBabcpp: Deoxyribose transport via ABC system, periplasmatic | ATP [cytosol] + 2-deoxy-D-ribose [periplasm] + H2O [cytosol] -> ADP [cytosol] + 2-deoxy-D-ribose [cytosol] + H+ [cytosol] + phosphate [cytosol] | several | - | - | -
DURItex: Deoxyuridine diffusion extracellular to periplasm | Deoxyuridine [extracellular space] <-> Deoxyuridine [periplasm] | several | - | - | -
DURIt2pp: deoxyuridine transport in via proton symport, periplasmatic | Deoxyuridine [periplasm] + H+ [periplasm] -> Deoxyuridine [cytosol] + H+ [cytosol] | several | - | - | -
DXO_GLCtex: Dextrorphan O-Glucuronide diffusion extracellular to periplasm | Dextrorphan O-Glucuronide [extracellular space] <-> Dextrorphan O-Glucuronide [periplasm] | several | - | - | -
DXO_GLCt2pp: Glucuronate transport in via proton symport Dextrorphan O-Glucuronide, periplasmatic | Dextrorphan O-Glucuronide [periplasm] + H+ [periplasm] -> Dextrorphan O-Glucuronide [cytosol] + H+ [cytosol] | several | - | - | -
DXOtepp: beta-glucuronidase reaction product export Dextrorphan, periplasmatic | Dextrorphan [cytosol] -> Dextrorphan [periplasm] | several | - | - | -
DXOtex: Dextrorphan diffusion extracellular to periplasm | Dextrorphan [extracellular space] <-> Dextrorphan [periplasm] | several | - | - | -
EFV_GLCtex: Efavirenz Glucuronide diffusion extracellular to periplasm | Efavirenz Glucuronide [extracellular space] <-> Efavirenz Glucuronide [periplasm] | several | - | - | -
EFV_GLCt2pp: Glucuronate transport in via proton symport Efavirenz Glucuronide, periplasmatic | Efavirenz Glucuronide [periplasm] + H+ [periplasm] -> Efavirenz Glucuronide [cytosol] + H+ [cytosol] | several | - | - | -
EFVtepp: beta-glucuronidase reaction product export Efavirenz, periplasmatic | Efavirenz [cytosol] -> Efavirenz [periplasm] | several | - | - | -
EFVtex: Efavirenz diffusion extracellular to periplasm | Efavirenz [extracellular space] <-> Efavirenz [periplasm] | several | - | - | -
ELTR_GLCtex: Eltrombopag Glucuronide (M2) diffusion extracellular to periplasm | Eltrombopag Glucuronide (M2) [extracellular space] <-> Eltrombopag Glucuronide (M2) [periplasm] | several | - | - | -
ELTR_GLCt2pp: Glucuronate transport in via proton symport Eltrombopag Glucuronide (M2), periplasmatic | Eltrombopag Glucuronide (M2) [periplasm] + H+ [periplasm] -> Eltrombopag Glucuronide (M2) [cytosol] + H+ [cytosol] | several | - | - | -
ELTR_M3tex: Eltrombopag M3 (Glucuronide Conjugate) diffusion extracellular to periplasm | Eltrombopag M3 (Glucuronide Conjugate) [extracellular space] <-> Eltrombopag M3 (Glucuronide Conjugate) [periplasm] | several | - | - | -
ELTR_M3t2pp: Glucuronate transport in via proton symport Eltrombopag M3 (Glucuronide Conjugate), periplasmatic | Eltrombopag M3 (Glucuronide Conjugate) [periplasm] + H+ [periplasm] -> Eltrombopag M3 (Glucuronide Conjugate) [cytosol] + H+ [cytosol] | several | - | - | -
ELTR_M4tex: Eltrombopag M4 (Glucuronide Conjugate) diffusion extracellular to periplasm | Eltrombopag M4 (Glucuronide Conjugate) [extracellular space] <-> Eltrombopag M4 (Glucuronide Conjugate) [periplasm] | several | - | - | -
ELTR_M4t2pp: Glucuronate transport in via proton symport Eltrombopag M4 (Glucuronide Conjugate), periplasmatic | Eltrombopag M4 (Glucuronide Conjugate) [periplasm] + H+ [periplasm] -> Eltrombopag M4 (Glucuronide Conjugate) [cytosol] + H+ [cytosol] | several | - | - | -
ELTRtepp: beta-glucuronidase reaction product export Eltrombopag, periplasmatic | Eltrombopag [cytosol] -> Eltrombopag [periplasm] | several | - | - | -
ELTRtex: Eltrombopag diffusion extracellular to periplasm | Eltrombopag [extracellular space] <-> Eltrombopag [periplasm] | several | - | - | -
ESTRADIOLGLCtex: 17beta-estradiol 3-glucosiduronic acid diffusion extracellular to periplasm | 17beta-estradiol 3-glucosiduronic acid [extracellular space] <-> 17beta-estradiol 3-glucosiduronic acid [periplasm] | several | - | - | -
ESTRADIOLGLCt2ipp: Glucuronate transport in via proton symport estradiol-17-glucuronide, periplasmatic | 17beta-estradiol 3-glucosiduronic acid [periplasm] + H+ [periplasm] -> 17beta-estradiol 3-glucosiduronic acid [cytosol] + H+ [cytosol] | several | - | - | -
ESTRADIOLtepp: beta-glucuronidase reaction product export estradiol, periplasmatic | Estradiol c [cytosol] -> Estradiol c [periplasm] | several | - | - | -
ESTRADIOLtex: estradiol diffusion extracellular to periplasm | Estradiol c [extracellular space] <-> Estradiol c [periplasm] | several | - | - | -
ESTRIOLGLCtex: 16-Glucuronide-estriol diffusion extracellular to periplasm | 16-Glucuronide-estriol [extracellular space] <-> 16-Glucuronide-estriol [periplasm] | several | - | - | -
ESTRIOLGLCt2pp: Glucuronate transport in via proton symport estriol-16-glucuronide, periplasmatic | 16-Glucuronide-estriol [periplasm] + H+ [periplasm] -> 16-Glucuronide-estriol [cytosol] + H+ [cytosol] | several | - | - | -
ESTRIOLtepp: beta-glucuronidase reaction product export estriol, periplasmatic | Estriol c [cytosol] -> Estriol c [periplasm] | several | - | - | -
ESTRIOLtex: estriol diffusion extracellular to periplasm | Estriol c [extracellular space] <-> Estriol c [periplasm] | several | - | - | -
ESTRONEGLCtex: estrone 3-glucosiduronic acid diffusion extracellular to periplasm | estrone 3-glucosiduronic acid [extracellular space] <-> estrone 3-glucosiduronic acid [periplasm] | several | - | - | -
ESTRONEGLCt2pp: Glucuronate transport in via proton symport Estrone-3-glucuronide, periplasmatic | estrone 3-glucosiduronic acid [periplasm] + H+ [periplasm] -> estrone 3-glucosiduronic acid [cytosol] + H+ [cytosol] | several | - | - | -
ESTRONEtex: estrone diffusion extracellular to periplasm | Estrone cytosol [extracellular space] <-> Estrone cytosol [periplasm] | several | - | - | -
ESTRONEtpp: beta-glucuronidase reaction product export estrone, periplasmatic | Estrone cytosol [cytosol] -> Estrone cytosol [periplasm] | several | - | - | -
ETHAtex: etha[c] diffusion extracellular to periplasm | Ethanolamine [extracellular space] <-> Ethanolamine [periplasm] | several | - | - | -
ETHAt2pp: Ethanolamine transport in via proton symport, periplasmatic | Ethanolamine [periplasm] + H+ [periplasm] -> Ethanolamine [cytosol] + H+ [cytosol] | several | - | - | -
ETHSO3tex: ethanesulfonate diffusion extracellular to periplasm | ethanesulfonate [extracellular space] <-> ethanesulfonate [periplasm] | several | - | - | -
ETHSO3abcpp: ethanesulfonate transport via ABC system, periplasmatic | ATP [cytosol] + ethanesulfonate [periplasm] + H2O [cytosol] -> ADP [cytosol] + ethanesulfonate [cytosol] + H+ [cytosol] + phosphate [cytosol] | several | - | - | -
ETOHtex: ethanol diffusion extracellular to periplasm | Ethanol [extracellular space] <-> Ethanol [periplasm] | several | - | - | -
ETOHt2rpp: ethanol reversible transport via proton symport, periplasmatic | Ethanol [periplasm] + H+ [periplasm] <-> Ethanol [cytosol] + H+ [cytosol] | several | - | - | -
EZTMB_GLCtex: Ezetimibe Glucuronide diffusion extracellular to periplasm | Ezetimibe Glucuronide [extracellular space] <-> Ezetimibe Glucuronide [periplasm] | several | - | - | -
EZTMB_GLCt2pp: Glucuronate transport in via proton symport Ezetimibe Glucuronide, periplasmatic | Ezetimibe Glucuronide [periplasm] + H+ [periplasm] -> Ezetimibe Glucuronide [cytosol] + H+ [cytosol] | several | - | - | -
EZTMBtepp: beta-glucuronidase reaction product export Ezetimibe, periplasmatic | Ezetimibe [cytosol] -> Ezetimibe [periplasm] | several | - | - | -
EZTMBtex: Ezetimibe diffusion extracellular to periplasm | Ezetimibe [extracellular space] <-> Ezetimibe [periplasm] | several | - | - | -
FALDtex: formaldehyde diffusion extracellular to periplasm | formaldehyde [extracellular space] <-> formaldehyde [periplasm] | several | - | - | -
r1421pp: Free Diffusion, periplasmatic | formaldehyde [periplasm] <-> formaldehyde [cytosol] | several | - | - | -
FCSNtex: 5-Fluorocytosine diffusion extracellular to periplasm | 5-Fluorocytosine [extracellular space] <-> 5-Fluorocytosine [periplasm] | several | - | - | -
FCSNtpp: 5-fluorocytosine transport via Faciliated Diffusion, periplasmatic | 5-Fluorocytosine [periplasm] <-> 5-Fluorocytosine [cytosol] | several | - | - | -
FE2tex: Fe2+ diffusion extracellular to periplasm | Fe2+ [extracellular space] <-> Fe2+ [periplasm] | several | - | - | -
FE2abcpp: iron (II) transport via ABC system, periplasmatic | ATP [cytosol] + Fe2+ [periplasm] + H2O [cytosol] -> ADP [cytosol] + Fe2+ [cytosol] + H+ [cytosol] + phosphate [cytosol] | several | - | - | -
FE3tex: Fe3+ diffusion extracellular to periplasm | Fe3+ [extracellular space] <-> Fe3+ [periplasm] | several | - | - | -
FE3abcpp: iron (III) transport via ABC system, periplasmatic | ATP [cytosol] + Fe3+ [periplasm] + H2O [cytosol] -> ADP [cytosol] + Fe3+ [cytosol] + H+ [cytosol] + phosphate [cytosol] | several | 3.6.3.30 | - | -
FECRMtex: Ferrichrome diffusion extracellular to periplasm | Ferrichrome [extracellular space] <-> Ferrichrome [periplasm] | several | - | - | -
FECRMabcpp: Ferrichrome transport via ABC module, periplasmatic | ATP [cytosol] + Ferrichrome [periplasm] + H2O [cytosol] -> ADP [cytosol] + Ferrichrome [cytosol] + H+ [cytosol] + phosphate [cytosol] | several | 3.6.3.34 | - | -
FOLtepp: Folate secretion, periplasmatic | Folate [cytosol] -> Folate [periplasm] | several | - | - | -
FOLtex: Folate diffusion extracellular to periplasm | Folate [extracellular space] <-> Folate [periplasm] | several | - | - | -
FORtex: Formate diffusion extracellular to periplasm | Formate [extracellular space] <-> Formate [periplasm] | several | - | - | -
FORtpp: formate transport via diffusion, periplasmatic | Formate [periplasm] <-> Formate [cytosol] | several | - | - | -
FRUURtex: D-Fructuronate diffusion extracellular to periplasm | D-Fructuronate [extracellular space] <-> D-Fructuronate [periplasm] | several | - | - | -
FRUURt2rpp: D-fructuronate transport via proton symport, reversible, periplasmatic | D-Fructuronate [periplasm] + H+ [periplasm] <-> D-Fructuronate [cytosol] + H+ [cytosol] | several | - | - | -
FRUtex: D-Fructose diffusion extracellular to periplasm | D-Fructose [extracellular space] <-> D-Fructose [periplasm] | several | - | - | -
FRUptspp: D-fructose transport via PEP:Pyr PTS, periplasmatic | D-Fructose [periplasm] + Phosphoenolpyruvate [cytosol] -> D-Fructose 1-phosphate [cytosol] + Pyruvate [cytosol] | several | - | - | -
FUC1P_Ltex: L-Fucose 1-phosphate diffusion extracellular to periplasm | L-Fucose 1-phosphate [extracellular space] <-> L-Fucose 1-phosphate [periplasm] | several | - | - | -
F1PPtpp: Fucose 1-phosphate transport via phosphate antiport, periplasmatic | L-Fucose 1-phosphate [periplasm] + 2 phosphate [cytosol] <-> L-Fucose 1-phosphate [cytosol] + 2 phosphate [periplasm] | several | - | - | -
FUMtex: Fumarate diffusion extracellular to periplasm | Fumarate [extracellular space] <-> Fumarate [periplasm] | several | - | - | -
FUMt2_2pp: Fumarate transport via proton symport (2 H), periplasmatic | Fumarate [periplasm] + 2 H+ [periplasm] -> Fumarate [cytosol] + 2 H+ [cytosol] | several | - | - | -
FUMtpp: Fumarate transport via diffusion, periplasmatic | Fumarate [cytosol] <-> Fumarate [periplasm] | several | - | - | -
FUMt2pp: fumarate irreversible transport via symport, periplasmatic | Fumarate [periplasm] + H+ [periplasm] -> Fumarate [cytosol] + H+ [cytosol] | several | - | - | -
FVSGLUCtex: fluvstatin-glucuronide diffusion extracellular to periplasm | fluvstatin-glucuronide [extracellular space] <-> fluvstatin-glucuronide [periplasm] | several | - | - | -
FVSGLUCt2pp: Glucuronate transport in via proton symport fluvstatin-glucuronide, periplasmatic | fluvstatin-glucuronide [periplasm] + H+ [periplasm] -> fluvstatin-glucuronide [cytosol] + H+ [cytosol] | several | - | - | -
FVSTETGLUtex: des-isopropyl-dihydro-fluvastatin-tetranor-glucuronide diffusion extracellular to periplasm | des-isopropyl-dihydro-fluvastatin-tetranor-glucuronide [extracellular space] <-> des-isopropyl-dihydro-fluvastatin-tetranor-glucuronide [periplasm] | several | - | - | -
FVSTETGLUt2pp: Glucuronate transport in via proton symport des-isopropyl-dihydro-fluvastatin-tetranor-glucuronide, periplasmatic | des-isopropyl-dihydro-fluvastatin-tetranor-glucuronide [periplasm] + H+ [periplasm] -> des-isopropyl-dihydro-fluvastatin-tetranor-glucuronide [cytosol] + H+ [cytosol] | several | - | - | -
FVSTETtepp: beta-glucuronidase reaction product export des-isopropyl-dihydro-fluvastatin-tetranor, periplasmatic | des-isopropyl-dihydro-fluvastatin-tetranor [cytosol] -> des-isopropyl-dihydro-fluvastatin-tetranor [periplasm] | several | - | - | -
FVSTETtex: des-isopropyl-dihydro-fluvastatin-tetranor diffusion extracellular to periplasm | des-isopropyl-dihydro-fluvastatin-tetranor [extracellular space] <-> des-isopropyl-dihydro-fluvastatin-tetranor [periplasm] | several | - | - | -
FVStepp: beta-glucuronidase reaction product export fluvastatin, periplasmatic | fluvastatin [cytosol] -> fluvastatin [periplasm] | several | - | - | -
FVStex: fluvastatin diffusion extracellular to periplasm | fluvastatin [extracellular space] <-> fluvastatin [periplasm] | several | - | - | -
G6Ptex: D-Glucose 6-phosphate diffusion extracellular to periplasm | D-Glucose 6-phosphate [extracellular space] <-> D-Glucose 6-phosphate [periplasm] | several | - | - | -
G6Pt6_2pp: Glucose-6-phosphate transport via phosphate antiport, periplasmatic | D-Glucose 6-phosphate [periplasm] + 2 phosphate [cytosol] -> D-Glucose 6-phosphate [cytosol] + 2 phosphate [periplasm] | several | - | - | -
GALCTN_Dtex: D-Galactonate diffusion extracellular to periplasm | D-Galactonate [extracellular space] <-> D-Galactonate [periplasm] | several | - | - | -
GALCTNt2rpp: D-galactonate transport via proton symport, reversible, periplasmatic | D-Galactonate [periplasm] + H+ [periplasm] <-> D-Galactonate [cytosol] + H+ [cytosol] | several | - | - | -
GALCT_Dtex: D-Galactarate diffusion extracellular to periplasm | D-Galactarate [extracellular space] <-> D-Galactarate [periplasm] | several | - | - | -
GALACtpp: galactarate transport in via proton symport, periplasmatic | D-Galactarate [periplasm] + H+ [periplasm] <-> D-Galactarate [cytosol] + H+ [cytosol] | several | - | - | -
GALTtex: galactitol diffusion extracellular to periplasm | galactitol [extracellular space] <-> galactitol [periplasm] | several | - | - | -
GALTptspp: Galactitol transport via PEP:Pyr PTS, periplasmatic | galactitol [periplasm] + Phosphoenolpyruvate [cytosol] -> Galactitol 1-phosphate [cytosol] + Pyruvate [cytosol] | several | - | - | -
GALURt2rpp: galacturonate transport in via proton symport, periplasmatic | D-Galacturonate [cytosol] + H+ [cytosol] <-> D-Galacturonate [periplasm] + H+ [periplasm] | several | - | - | -
GALURtex: D-Galacturonate diffusion extracellular to periplasm | D-Galacturonate [extracellular space] <-> D-Galacturonate [periplasm] | several | - | - | -
GALtex: D-Galactose diffusion extracellular to periplasm | D-Galactose [extracellular space] <-> D-Galactose [periplasm] | several | - | - | -
GALabcpp: D-galactose transport via ABC system, periplasmatic | ATP [cytosol] + D-Galactose [periplasm] + H2O [cytosol] -> ADP [cytosol] + D-Galactose [cytosol] + H+ [cytosol] + phosphate [cytosol] | several | 3.6.3.17 | - | -
GALt1rpp: Galactose Transport (Uniport), periplasmatic | D-Galactose [periplasm] <-> D-Galactose [cytosol] | several | - | - | -
GALt2_2ipp: D-Galactose Transport via Proton Symport, periplasmatic | D-Galactose [periplasm] + 2 H+ [periplasm] -> D-Galactose [cytosol] + 2 H+ [cytosol] | several | - | - | -
GAMtex: D-Glucosamine diffusion extracellular to periplasm | D-Glucosamine [extracellular space] <-> D-Glucosamine [periplasm] | several | - | - | -
GAMptspp: D-glucosamine transport via PEP:Pyr PTS, periplasmatic | D-Glucosamine [periplasm] + Phosphoenolpyruvate [cytosol] -> D-Glucosamine 6-phosphate [cytosol] + Pyruvate [cytosol] | several | - | - | -
GBBTNtpp: gamma-butyrobetaine transport, periplasmatic | gamma-butyrobetaine [cytosol] -> gamma-butyrobetaine [periplasm] | several | - | - | -
GCHOLAtex: Glycocholate diffusion extracellular to periplasm | glycocholate [extracellular space] <-> glycocholate [periplasm] | several | - | - | -
GLC3MEACPtex: glucuronide-conjugate of 3-methoxy-acetaminophen diffusion extracellular to periplasm | glucuronide-conjugate of 3-methoxy-acetaminophen [extracellular space] <-> glucuronide-conjugate of 3-methoxy-acetaminophen [periplasm] | several | - | - | -
GLC3MEACPt2pp: Glucuronate transport in via proton symport glucuronide-conjugate of 3-methoxy-acetaminophen, periplasmatic | glucuronide-conjugate of 3-methoxy-acetaminophen [periplasm] + H+ [periplasm] -> glucuronide-conjugate of 3-methoxy-acetaminophen [cytosol] + H+ [cytosol] | several | - | - | -
GLCNtex: D-gluconate diffusion extracellular to periplasm | D-gluconate [extracellular space] <-> D-gluconate [periplasm] | several | - | - | -
GLCNt2rpp: D-gluconate transport via proton symport, reversible, periplasmatic | D-gluconate [periplasm] + H+ [periplasm] <-> D-gluconate [cytosol] + H+ [cytosol] | several | - | - | -
GLCRtex: D-glucarate(2-) diffusion extracellular to periplasm | D-glucarate(2-) [extracellular space] <-> D-glucarate(2-) [periplasm] | several | - | - | -
GLCRt2pp: glucarate transport in via proton symport, periplasmatic | D-glucarate(2-) [periplasm] + H+ [periplasm] <-> D-glucarate(2-) [cytosol] + H+ [cytosol] | several | - | - | -
GLCURtex: D-glucuronate diffusion extracellular to periplasm | D-glucuronate [extracellular space] <-> D-glucuronate [periplasm] | several | - | - | -
GLCURt2rpp: glucuronate transport in via proton symport, periplasmatic | D-glucuronate [periplasm] + H+ [periplasm] <-> D-glucuronate [cytosol] + H+ [cytosol] | several | - | - | -
GLC_Dtex: D-glucose diffusion extracellular to periplasm | D-glucose [extracellular space] <-> D-glucose [periplasm] | several | - | - | -
GLCabcpp: D-glucose transport via ABC system, periplasmatic | ATP [cytosol] + D-glucose [periplasm] + H2O [cytosol] -> ADP [cytosol] + D-glucose [cytosol] + H+ [cytosol] + phosphate [cytosol] | several | 3.6.3.17 | - | -
GLCptspp: D-glucose transport via PEP:Pyr PTS, periplasmatic | D-glucose [periplasm] + Phosphoenolpyruvate [cytosol] -> D-Glucose 6-phosphate [cytosol] + Pyruvate [cytosol] | several | - | - | -
GLN_Ltex: L-glutamine diffusion extracellular to periplasm | L-glutamine [extracellular space] <-> L-glutamine [periplasm] | several | - | - | -
GLNabcpp: L-glutamine transport via ABC system, periplasmatic | ATP [cytosol] + L-glutamine [periplasm] + H2O [cytosol] -> ADP [cytosol] + L-glutamine [cytosol] + H+ [cytosol] + phosphate [cytosol] | several | 3.6.3.21 | - | -
GLNt2rpp: L-glutamine reversible transport via proton symport, periplasmatic | L-glutamine [periplasm] + H+ [periplasm] <-> L-glutamine [cytosol] + H+ [cytosol] | several | - | - | -
GLTMN_GLCtex: Galantamine Glucuronide diffusion extracellular to periplasm | Galantamine Glucuronide [extracellular space] <-> Galantamine Glucuronide [periplasm] | several | - | - | -
GLTMN_GLCt2pp: Glucuronate transport in via proton symport Galantamine Glucuronide, periplasmatic | Galantamine Glucuronide [periplasm] + H+ [periplasm] -> Galantamine Glucuronide [cytosol] + H+ [cytosol] | several | - | - | -
GLTMNtepp: beta-glucuronidase reaction product export Galantamine, periplasmatic | Galantamine [cytosol] -> Galantamine [periplasm] | several | - | - | -
GLTMNtex: Galantamine diffusion extracellular to periplasm | Galantamine [extracellular space] <-> Galantamine [periplasm] | several | - | - | -
GLU_Ltex: L-glutamate diffusion extracellular to periplasm | L-glutamate [extracellular space] <-> L-glutamate [periplasm] | several | - | - | -
GLUabcpp: L-glutamate transport via ABC system, periplasmatic | ATP [cytosol] + L-glutamate [periplasm] + H2O [cytosol] -> ADP [cytosol] + L-glutamate [cytosol] + H+ [cytosol] + phosphate [cytosol] | several | 3.6.3.21 | - | -
GLUt2pp: L-glutamate transport in via proton symport, periplasmatic | L-glutamate [periplasm] + H+ [periplasm] -> L-glutamate [cytosol] + H+ [cytosol] | several | - | - | -
r1144pp: Major Facilitator (Mfs) Tcdb:2.A.18.6.3, periplasmatic | L-glutamate [periplasm] + Sodium [periplasm] -> L-glutamate [cytosol] + Sodium [cytosol] | several | - | - | -
GLYASNtex: Glycyl-L-asparagine diffusion extracellular to periplasm | Glycyl-L-asparagine [extracellular space] <-> Glycyl-L-asparagine [periplasm] | several | - | - | -
GLYASNabcpp: Glycyl-L-asparagine transport via ABC system, periplasmatic | ATP [cytosol] + Glycyl-L-asparagine [periplasm] + H2O [cytosol] -> ADP [cytosol] + Glycyl-L-asparagine [cytosol] + H+ [cytosol] + phosphate [cytosol] | several | - | - | -
GLYASPtex: Glycyl-L-aspartate diffusion extracellular to periplasm | Glycyl-L-aspartate [extracellular space] <-> Glycyl-L-aspartate [periplasm] | several | - | - | -
GLYASPabcpp: Glycyl-L-aspartate transport via ABC system, periplasmatic | ATP [cytosol] + Glycyl-L-aspartate [periplasm] + H2O [cytosol] -> ADP [cytosol] + Glycyl-L-aspartate [cytosol] + H+ [cytosol] + phosphate [cytosol] | several | - | - | -
GLYBtex: glycine betaine diffusion extracellular to periplasm | glycine betaine [extracellular space] <-> glycine betaine [periplasm] | several | - | - | -
GLYBabcpp: Glycine betaine transport via ABC system, periplasmatic | ATP [cytosol] + glycine betaine [periplasm] + H2O [cytosol] -> ADP [cytosol] + glycine betaine [cytosol] + H+ [cytosol] + phosphate [cytosol] | several | - | - | -
GLYBt2rpp: Glycine betaine transport via proton symport, reversible, periplasmatic | glycine betaine [periplasm] + H+ [periplasm] <-> glycine betaine [cytosol] + H+ [cytosol] | several | - | - | -
GLYC3Ptex: Glycerol 3-phosphate diffusion extracellular to periplasm | Glycerol 3-phosphate [extracellular space] <-> Glycerol 3-phosphate [periplasm] | several | - | - | -
GLYC3Pabcpp: sn-Glycerol 3-phosphate transport via ABC system, periplasmatic | ATP [cytosol] + Glycerol 3-phosphate [periplasm] + H2O [cytosol] -> ADP [cytosol] + Glycerol 3-phosphate [cytosol] + H+ [cytosol] + phosphate [cytosol] | several | 3.6.3.20 | - | -